AGORA 1.03 Clostridium sporosphaeroides DSM 1294: Thiamine metabolism
Organism: Clostridium sporosphaeroides DSM 1294
9 reactions and 12 genes.

1. 4-amino-5-hydroxymethyl-2-methylpyrimidine synthetase
   5-amino-1-(5-phospho-D-ribosyl)imidazole + H2O -> 4-Amino-5-hydroxymethyl-2-methylpyrimidine + glycolaldehyde + 0.5 O2 + phosphate  (cytosol)
   Genes: g.29574.CDS.3201

2. hydroxymethylpyrimidine kinase (ATP), EC 2.7.1.49
   4-Amino-5-hydroxymethyl-2-methylpyrimidine + ATP -> 4-Amino-2-methyl-5-phosphomethylpyrimidine + ADP + H+  (cytosol)
   Genes: 1121334.3.peg.3165

3. phosphomethylpyrimidine kinase, EC 2.7.4.7
   4-Amino-2-methyl-5-phosphomethylpyrimidine + ATP -> 2-Methyl-4-amino-5-hydroxymethylpyrimidine diphosphate + ADP  (cytosol)
   Genes: 1121334.3.peg.3165

4. thiamine-phosphate diphosphorylase, EC 2.5.1.3
   2-Methyl-4-amino-5-hydroxymethylpyrimidine diphosphate + 4-Methyl-5-(2-phosphoethyl)-thiazole + H+ -> Diphosphate + Thiamin monophosphate  (cytosol)
   Genes: 1121334.3.peg.1191

5. 4-amino-2-methyl-5-phosphomethylpyrimidine synthetase
   5-amino-1-(5-phospho-D-ribosyl)imidazole + H2O + NAD+ -> 4-Amino-2-methyl-5-phosphomethylpyrimidine + 2 Formate + 3 H+ + NADH  (cytosol)
   Genes: 1121334.3.peg.3164

6. thiazole phosphate synthesis
   ATP + L-cysteine + 1-deoxy-D-xylulose 5-phosphate + L-tyrosine -> 4-Hydroxy-benzyl alcohol + 4-Methyl-5-(2-phosphoethyl)-thiazole + L-alanine + AMP + CO2 + H2O + H+ + Diphosphate  (cytosol)
   Genes: unknown genes and (g.29574.CDS.893 or g.29574.CDS.354 or g.29574.CDS.1114)

7. Thiamin Pyrophosphokinase (Ec 2.7.6.2)
   ATP + Thiamin -> AMP + H+ + Thiamine diphosphate  (cytosol)
   Genes: g.29574.CDS.2677

8. thiaminase, EC 3.5.99.2
   H2O + Thiamin -> 4-Amino-5-hydroxymethyl-2-methylpyrimidine + 4-Methyl-5-(2-hydroxyethyl)-thiazole + H+  (cytosol)
   Genes: g.29574.CDS.3060 or g.29574.CDS.1303 or g.29574.CDS.1319

9. hydroxyethylthiazole kinase, EC 2.7.1.50
   4-Methyl-5-(2-hydroxyethyl)-thiazole + ATP -> 4-Methyl-5-(2-phosphoethyl)-thiazole + ADP + H+  (cytosol)
   Genes: g.29574.CDS.1948